Fructose and mannose metabolism in Escherichia coli O104:H4 (strain 2009EL-2071)
Subsystem of Path2Models BMID000000142597, a genome-scale metabolic model of Escherichia coli O104:H4 (strain 2009EL-2071). It holds 30 reactions and 36 genes.
The model assigns no subsystems; reactions are grouped by the KEGG pathway of their KEGG reaction, so a group may be only a fragment of its pathway. Arrows are two-way because the pipeline did not curate directions.

1. D-fructose-1,6-bisphosphate D-glyceraldehyde-3-phosphate-lyase (glycerone-phosphate-forming), EC 4.1.2.13
   D-fructofuranose 1,6-bisphosphate(4-) <-> D-glyceraldehyde 3-phosphate + glycerone phosphate  (intracellular)
   Genes: O3O_16660 or O3O_20805

2. D-glyceraldehyde-3-phosphate aldose-ketose-isomerase, EC 5.3.1.1
   glycerone phosphate <-> D-glyceraldehyde 3-phosphate  (intracellular)
   Genes: O3O_01070

3. D-Fructose 1-phosphate D-glyceraldehyde-3-phosphate-lyase, EC 4.1.2.13
   D-glyceraldehyde + glycerone phosphate <-> D-fructofuranose 1-phosphate(2-)  (intracellular)
   Genes: O3O_16660 or O3O_20805

4. Protein-N(pai)-phosphohistidine:sugar N(pai)-phosphotransferase, EC 2.7.1.69
   2 H(+) + Protein histidine + D-fructofuranose 1-phosphate(2-) <-> beta-D-fructofuranose + Protein N(pi)-phospho-L-histidine  (intracellular)
   Genes: O3O_17025 or O3O_17035

5. Protein-N(pai)-phosphohistidine:sugar N(pai)-phosphotransferase, EC 2.7.1.69
   2 H(+) + Protein histidine + D-sorbitol-6-phosphate <-> D-mannitol + Protein N(pi)-phospho-L-histidine  (intracellular)
   Genes: O3O_20865 or O3O_20870 or O3O_24825

6. Protein-N(pai)-phosphohistidine:sugar N(pai)-phosphotransferase, EC 2.7.1.69
   2 H(+) + D-mannopyranose 6-phosphate(2-) + Protein histidine <-> D-mannopyranose + Protein N(pi)-phospho-L-histidine  (intracellular)
   Genes: O3O_14760 or O3O_14765 or O3O_14770

7. Protein-N(pai)-phosphohistidine:sugar N(pai)-phosphotransferase, EC 2.7.1.69
   2 H(+) + D-glucitol 6-phosphate + Protein histidine <-> D-glucitol + Protein N(pi)-phospho-L-histidine  (intracellular)
   Genes: O3O_19580 or O3O_19585 or O3O_19590

8. ATP:D-mannose 6-phosphotransferase, EC 2.7.1.1, 2.7.1.7
   H(+) + D-mannopyranose 6-phosphate(2-) + ADP <-> D-mannopyranose + ATP  (intracellular)
   Genes: O3O_14760 or O3O_14765 or O3O_14770

9. alpha-D-Glucose aldose-ketose-isomerase, EC 5.3.1.5
   alpha-D-glucose <-> beta-D-fructofuranose  (intracellular)
   Genes: O3O_24640

10. ATP:D-fructose 6-phosphotransferase, EC 2.7.1.1, 2.7.1.4
   H(+) + ADP + beta-D-fructofuranose 6-phosphate(2-) <-> beta-D-fructofuranose + ATP  (intracellular)
   Genes: O3O_05755 or O3O_18075

11. ATP:D-fructose 1-phosphotransferase, EC 2.7.1.3
   H(+) + ADP + D-fructofuranose 1-phosphate(2-) <-> beta-D-fructofuranose + ATP  (intracellular)
   Genes: O3O_17025 or O3O_17035

12. ATP:D-fructose-1-phosphate 6-phosphotransferase, EC 2.7.1.56
   H(+) + D-fructofuranose 1,6-bisphosphate(4-) + ADP <-> ATP + D-fructofuranose 1-phosphate(2-)  (intracellular)
   Genes: O3O_17030

13. L-Rhamnulose-1-phosphate lactaldehyde-lyase, EC 4.1.2.19
   (S)-lactaldehyde + glycerone phosphate <-> L-rhamnulose 1-phosphate(2-)  (intracellular)
   Genes: O3O_00985

14. ATP:L-rhamnulose 1-phosphotransferase, EC 2.7.1.5
   H(+) + L-rhamnulose 1-phosphate(2-) + ADP <-> L-rhamnulose + ATP  (intracellular)
   Genes: O3O_00995

15. L-Rhamnose ketol-isomerase, EC 5.3.1.14
   L-rhamnulose <-> L-rhamnopyranose  (intracellular)
   Genes: O3O_00990

16. L-Fuculose-1-phosphate lactaldehyde-lyase, EC 4.1.2.17
   (S)-lactaldehyde + glycerone phosphate <-> L-fuculose 1-phosphate(2-)  (intracellular)
   Genes: O3O_20155

17. ATP:L-fuculose 1-phosphotransferase, EC 2.7.1.51
   H(+) + L-fuculose 1-phosphate(2-) + ADP <-> L-fuculose + ATP  (intracellular)
   Genes: O3O_20170

18. L-fucose aldose-ketose-isomerase, EC 5.3.1.25, 5.3.1.3
   L-fuculose <-> L-fucose  (intracellular)
   Genes: O3O_20165

19. ATP:D-fructose-6-phosphate 1-phosphotransferase, EC 2.7.1.11
   H(+) + D-fructofuranose 1,6-bisphosphate(4-) + ADP <-> ATP + beta-D-fructofuranose 6-phosphate(2-)  (intracellular)
   Genes: O3O_01055 or O3O_14265 or O3O_01100 or O3O_02905

20. D-Fructose-1,6-bisphosphate 1-phosphohydrolase, EC 3.1.3.11
   H2O + D-fructofuranose 1,6-bisphosphate(4-) <-> beta-D-fructofuranose 6-phosphate(2-) + phosphate  (intracellular)
   Genes: O3O_01100 or O3O_02905 or O3O_01055 or O3O_14265

21. D-Mannitol-1-phosphate:NAD+ 5-oxidoreductase, EC 1.1.1.140, 1.1.1.17
   H(+) + NADH(2-) + beta-D-fructofuranose 6-phosphate(2-) <-> NAD(+) + D-sorbitol-6-phosphate  (intracellular)
   Genes: O3O_24830

22. D-sorbitol-6-phosphate:NAD 2-oxidoreductase, EC 1.1.1.140
   H(+) + NADH(2-) + beta-D-fructofuranose 6-phosphate(2-) <-> D-glucitol 6-phosphate + NAD(+)  (intracellular)
   Genes: O3O_19595

23. D-mannose-6-phosphate aldose-ketose-isomerase, EC 5.3.1.8
   beta-D-fructofuranose 6-phosphate(2-) <-> D-mannopyranose 6-phosphate(2-)  (intracellular)
   Genes: O3O_13465

24. diphosphate:D-fructose-6-phosphate 1-phosphotransferase, EC 2.7.1.90
   H(+) + D-fructofuranose 1,6-bisphosphate(4-) + phosphate <-> diphosphate(3-) + beta-D-fructofuranose 6-phosphate(2-)  (intracellular)
   Genes: O3O_01055 or O3O_01100 or O3O_02905 or O3O_14265

25. GTP:alpha-D-mannose-1-phosphate guanylyltransferase, EC 2.7.7.13
   H(+) + GTP + alpha-D-mannose 1-phosphate(2-) <-> diphosphate(3-) + GDP-alpha-D-mannose  (intracellular)
   Genes: O3O_16440

26. GDP-mannose 4,6-hydro-lyase (GDP-4-dehydro-6-deoxy-D-mannose-forming), EC 4.2.1.47
   H2O + GDP-4-dehydro-6-deoxy-alpha-D-mannose(2-) <-> GDP-alpha-D-mannose  (intracellular)
   Genes: O3O_16460

27. GDP:D-mannose-1-phosphate guanylyltransferase, EC 2.7.7.22
   H(+) + GDP-alpha-D-mannose + phosphate <-> H(+) + GDP(2-) + alpha-D-mannose 1-phosphate(2-)  (intracellular)
   Genes: O3O_16440

28. GDP-L-fucose:NADP+ 4-oxidoreductase (3,5-epimerizing), EC 1.1.1.271
   H(+) + GDP-4-dehydro-6-deoxy-alpha-D-mannose(2-) + NADPH <-> GDP-beta-L-fucose(2-) + NADP(+)  (intracellular)
   Genes: O3O_16455

29. R02261, EC 4.1.2.-
   pyruvate + (S)-lactaldehyde <-> 2-dehydro-3-deoxy-L-rhamnonate  (intracellular)
   Genes: O3O_17385

30. alpha-D-mannosyl-3-phosphoglycerate phosphohydrolase, EC 3.1.3.70
   2-(alpha-D-mannosyl)-D-glycerate + phosphate <-> 2-(alpha-D-mannosyl)-3-phosphonatoglycerate(3-) + H2O  (intracellular)
   Genes: O3O_15765